AGORA2 Acinetobacter baumannii AB TG2030: Urea cycle
Organism: Acinetobacter baumannii AB TG2030
7 reactions and 9 genes.

reaction | equation | compartment | EC | gene rule | PMID
ACGS: N-acetylglutamate synthase | Acetyl-CoA + L-glutamate => N-acetyl-L-glutamate(2-) + CoA + H+ | cytosol | 2.3.1.1 | 1221279.3.2220_1.peg or 1221279.3.2859_19_1.peg or 1221279.3.2859_19_1.peg or 1221279.3.968_1.peg | -
ACODAr: Acetylornithine deacetylase, reversible | N(2)-acetyl-L-ornithine + H2O <=> Acetate + Ornithine | cytosol | 3.5.1.14, 3.5.1.16 | 1221279.3.139.peg or 1221279.3.2049_14.peg or 1221279.3.2501_10.peg or 1221279.3.3417_10.peg | -
OCBT: ornithine carbamoyltransferase | Carbamoyl phosphate + Ornithine <=> L-citrulline + H+ + phosphate | cytosol | 2.1.3.3 | 1221279.3.1586_21.peg | -
ORNDC: Ornithine Decarboxylase | H+ + Ornithine => CO2 + Putrescine | cytosol | 4.1.1.17 | - | -
SPMS: Spermidine Synthase | S-Adenosylmethioninamine + Putrescine => 5-Methylthioadenosine + H+ + Spermidine | cytosol | 2.5.1.16 | - | -
AGPR: N-acetyl-g-glutamyl-phosphate reductase | 2-acetamido-5-oxopentanoate + NADP+ + phosphate <=> N-acetyl-L-gamma-glutamyl phosphate(3-) + H+ + NADPH | cytosol | 1.2.1.38 | 1221279.3.2714.peg | -
G5SADs: L-Glutamate 5-Semialdehyde Dehydratase (Spontaneous) | L-Glutamate 5-semialdehyde => 1-Pyrroline-5-carboxylate + H2O + H+ | cytosol | - | - | -

Genes: 1221279.3.2220_1.peg, 1221279.3.2859_19_1.peg, 1221279.3.968_1.peg, 1221279.3.139.peg, 1221279.3.2049_14.peg, 1221279.3.2501_10.peg, 1221279.3.3417_10.peg, 1221279.3.2714.peg, 1221279.3.1586_21.peg